AGORA2 Pseudomonas stutzeri T13, a genome-scale metabolic model of Pseudomonas stutzeri T13: subsystems with one or two reactions
Reactions are grouped by the subsystem they have in other AGORA2 strains.

Carbon fixation pathways in prokaryotes
1. 3-Hydroxypropionyl-CoA hydro-lyase (3HPCOAHL)
   3-hydroxypropanoyl-CoA(4-) <=> H2O + acryloyl-CoA(4-)  (cytoplasm)
   Genes: B319_RS0119560 or B319_RS0120755 or B319_RS0104830

Aminobenzoate degradation
1. Acylamide aminohydrolase (BZAMAH), EC 3.5.1.4
   Benzamide + H2O => benzoate + Ammonium  (cytoplasm)
   Genes: B319_RS0113705

Transport, extracellular
1. Benzamide diffusion extracellular to periplasm (BZAMtex)
   Benzamide [extracellular] <=> Benzamide [periplasm]
2. NADH:flavorubredoxin oxidoreductase (NHFRBO), EC 1.7.1.14
   H+ + NADH + 2 Nitric oxide => H2O + Nitrous oxide + NAD+  (cytoplasm)
   Genes: B319_RS0116560 or B319_RS0115220 or B319_RS0116555 or B319_RS0115215

Nucleotide sugar metabolism
1. Glucose-1-Phosphate Thymidylyltransferase (G1PTT), EC 2.7.7.24
   dTTP + D-Glucose 1-phosphate + H+ => dTDP-glucose(2-) + Diphosphate  (cytoplasm)
   Genes: B319_RS0119480
2. DTDPglucose 4, 6-Dehydratase (TDPGDH), EC 4.2.1.46
   dTDP-glucose(2-) => dTDP-4-dehydro-6-deoxy-alpha-D-glucose(2-) + H2O  (cytoplasm)
   Genes: B319_RS0119485

Galactose metabolism
1. UTP-Glucose-1-Phosphate Uridylyltransferase (GALU), EC 2.7.7.9
   D-Glucose 1-phosphate + H+ + UTP <=> Diphosphate + UDPglucose  (cytoplasm)
   Genes: B319_RS0108525
2. UDPglucose 4-Epimerase (UDPG4E), EC 5.1.3.2
   UDPglucose <=> UDP-D-galactose(2-)  (cytoplasm)
   Genes: B319_RS0102280 or B319_RS0106180 or B319_RS0111755

tRNA Charging
1. glutamyl-tRNA reductase (GLUTRR), EC 1.2.1.70
   L-Glutamyl-tRNA(Glu) + H+ + NADPH => L-Glutamate 1-semialdehyde + NADP+ + tRNA (Glu)  (cytoplasm)
   Genes: B319_RS0114270
2. Glutamyl-tRNA synthetase (GLUTRS), EC 6.1.1.17
   ATP + L-glutamate + tRNA (Glu) => AMP + L-Glutamyl-tRNA(Glu) + Diphosphate  (cytoplasm)
   Genes: B319_RS0113530

Miscellaneous
1. Carboxylic Acid Dissociation (H2CO3D), EC 4.2.1.1
   CO2 + H2O <=> H+ + Bicarbonate  (cytoplasm)
   Genes: B319_RS0120240 or B319_RS0109830

Biosynthesis of siderophore group nonribosomal peptides
1. isochorismatase (ICHORT), EC 3.3.2.1
   H2O + Isochorismate => 2,3-Dihydro-2,3-dihydroxybenzoate + Pyruvate  (cytoplasm)
   Genes: B319_RS0109410 or B319_RS0113640 or B319_RS0115055

Squalene and cholesterol synthesis
1. Isopentenyl-Diphosphate D-Isomerase (IPDDI), EC 5.3.3.2
   Isopentenyl diphosphate <=> Dimethylallyl diphosphate  (cytoplasm)
   Genes: B319_RS0102075

Oxidative phosphorylation
1. Inorganic Diphosphatase (PPA), EC 3.6.1.1
   H2O + Diphosphate => H+ + 2 phosphate  (cytoplasm)
   Genes: B319_RS0101180

Lipoate metabolism
1. RE1944 (RE1944C), EC 2.3.1.65
   ATP + Lipoate <=> lipoyl-AMP(1-) + Diphosphate  (cytoplasm)
   Genes: B319_RS0106290

Selenoamino acid metabolism
1. Selenophosphate Synthase (SELNPS), EC 2.7.9.3
   ATP + H2O + Selenide => AMP + phosphate + Selenophosphate  (cytoplasm)
   Genes: B319_RS0121715